Starch and sucrose metabolism in Odoribacter splanchnicus
Subsystem of 28118.6 (emmamglass/Bacterial_Pathogens_GENRE_Database), a genome-scale metabolic model of Odoribacter splanchnicus. It holds 15 reactions and 28 genes.
The model file names no subsystems; reactions are grouped by the subsystem or pathway that their identifiers have in BiGG, VMH, KEGG or MetaCyc, so a group may be only a fragment of its pathway.
The model names genes by KEGG entries, such as osp:Odosp_1467. These are probably homologs, not this organism's own genes.

reaction | equation | compartment | EC | gene rule | PMID
rxn01967_c: beta-D-Glucose 1-phosphate 1,6-phosphomutase | beta-D-Glucose 1-phosphate <-> beta-D-Glucose 6-phosphate | cytosol | 5.4.2.6 | osp:Odosp_1467 or dys:G7050_16085 | -
rxn06403_c: D-Glucoside glucohydrolase | D-Glucoside + H2O <-> ROH + D-Glucose | cytosol | 3.2.1.21 | osp:Odosp_2834 or pbt:ING2E5B_1927 or bfs:BF9343_2818 | -
rxn33580_c: Cellobiose Glucohydrolase | CELB + H2O <-> 2 beta-D-Glucose | cytosol | 3.2.1.21 | osp:Odosp_2834 or pbt:ING2E5B_1927 or bfs:BF9343_2818 | -
rxn15233_c: Isomaltose 6-alpha-D-glucanohydrolase | Brachiose + H2O <-> beta-D-Glucose + ALPHA-D-GLUCOSE | cytosol | 3.2.1.10 | osp:Odosp_0282 or acm:AciX9_0202 | -
rxn32595_c: maltose glucohydrolase | Maltose + H2O <-> 2 ALPHA-D-GLUCOSE | cytosol | 3.2.1.20 | bdo:EL88_24865 or vbl:L21SP4_00780 or hyj:FHG12_11455 or osp:Odosp_3663 | -
rxn28256_c: R06088 | H2O + Sucrose <-> FRUCTOSE + ALPHA-D-GLUCOSE | cytosol | 3.2.1.20, 3.2.1.26, 3.2.1.48 | bdo:EL88_24865 or vbl:L21SP4_00780 or hyj:FHG12_11455 or osp:Odosp_3663 or mil:ML5_4286 | -
rxn38344_c: Hexokinase | ATP + FRUCTOSE <-> ADP + H+ + 6-O-phosphonato-beta-D-fructofuranose | cytosol | 2.7.1.1, 2.7.1.4 | osp:Odosp_0577 | -
rxn37973_c: 1,4-alpha-D-glucan glucohydrolase | H2O -> beta-D-Glucose | cytosol | 3.2.1.21, 3.2.1.3 | osp:Odosp_2834 or pbt:ING2E5B_1927 or bfs:BF9343_2818 | -
rxn05800_c: UDP-glucose:glycogen 4-alpha-D-glucosyltransferase | UDP -> UDP-glucose | cytosol | 2.4.1.11, 2.4.1.12, 2.4.1.168 | osp:Odosp_0294 or splb:SFPGR_02450 or mass:CR152_01655 or msd:MYSTI_05750 or osp:Odosp_0296 or dma:DMR_42770 or ica:Intca_2634 or pgo:FSB84_11040 or ali:AZOLI_p60238 | -
rxn06316_c: Cyclomaltodextrin dextrin-hydrolase (decyclizing) | Cyclomaltodextrin + H2O <-> Maltodextrin | cytosol | 3.2.1.54 | ttz:FHG85_06710 | -
rxn38824_c: UDP glucuronic epimerase | UDPglucuronate <-> UDPgalacturonate | cytosol | 5.1.3.6 | osp:Odosp_0133 or buy:D8S85_20040 or deo:CAY53_10930 | -
rxn15194_c: D-xylose xylohydrolase | H2O -> beta-D-Xylose | cytosol | 3.2.1.37 | eav:EH197_02955 | -
rxn30018_c: Beta-Fructofuranosidase | 6-Phosphosucrose + H2O <-> D-glucose-6-phosphate + D-Fructose | cytosol | 3.2.1.26 | mil:ML5_4286 | -
rxn16840_c: alpha-maltose 1-phosphate:(1->4)-alpha-D-glucan 4-alpha-D-maltosyltransferase | 4-O-alpha-D-glucopyranosyl-1-O-phosphonato-alpha-D-glucopyranose <-> Phosphate + 2 Amylose | cytosol | 2.4.99.16 | dml:Dmul_22360 | -
rxn31426_c: 1,4-alpha-D-Glucan:orthophosphate alpha-D-glucosyltransferase | Glucose-1-phosphate + Amylose <-> Phosphate + Starch | cytosol | 2.4.1.1 | osp:Odosp_0296 | -